Organism: Saccharomyces cerevisiae S288C
Source: YMDB

Reactions of these enzymes among the pathway's metabolites:
1. PA(10:0/14:0) + Hydrogen Ion + Cytidine triphosphate => Pyrophosphate + CDP-DG(10:0/14:0); enzyme: Phosphatidate cytidylyltransferase (CDS1), Phosphatidate cytidylyltransferase, mitochondrial (TAM41)
2. CDP-DG(10:0/14:0) + Glycerol 3-phosphate => PGP(16:0/16:0) + Hydrogen Ion + Cytidine monophosphate; enzyme: CDP-diacylglycerol--glycerol-3-phosphate 3-phosphatidyltransferase (PGS1)
3. PGP(16:0/16:0) + water => phosphate + PG(16:0/16:0); enzyme: Phosphatidylglycerophosphatase GEP4, mitochondrial (GEP4)
4. PG(16:0/16:0) + CDP-DG(16:1(9Z)/24:1(9Z)) => Cytidine monophosphate + Hydrogen Ion + CL(10:0/14:0/16:1(9Z)/24:1(9Z)); enzyme: Cardiolipin synthase (CRD1)
5. CL(10:0/14:0/16:1(9Z)/24:1(9Z)) => 1-MLCL(0:0/10:0/14:0/16:1(9Z)); enzyme: Cld1p (N1P9W4)
6. 2-MLCL(10:0/14:0/16:1(9Z)/0:0) => CL(10:0/14:0/16:1(9Z)/24:1(9Z)); enzyme: Taz1p (N1NWI7)

Proteins:
Probable 1-acyl-sn-glycerol-3-phosphate acyltransferase (SLC1, YDL052C, P33333); Glycerol-3-phosphate O-acyltransferase 1 (GPT1, YBL011W, P32784); Glycerol-3-phosphate O-acyltransferase 2 (GPT2, YKR067W, P36148); Lysophospholipid acyltransferase (ALE1, YOR175C, Q08548); CDP-diacylglycerol--glycerol-3-phosphate 3-phosphatidyltransferase (PGS1, YCL004W, P25578); Phosphatidate cytidylyltransferase (CDS1, YBR029C, P38221); Cardiolipin synthase (CRD1, YDL142C, Q07560); Lipase 5 (TGL5, YOR081C, Q12043); Lipase 4 (TGL4, YKR089C, P36165); Phosphatidylglycerophosphatase GEP4, mitochondrial (GEP4, YHR100C, P38812); Taz1p (N1NWI7); Cld1p (N1P9W4); Mitochondrial distribution and morphology protein 35 (MDM35, YKL053C-A, O60200); Mitochondrial distribution and morphology protein 10 (MDM10, YAL010C, P18409); Maintenance of mitochondrial morphology protein 1 (MMM1, YLL006W, P41800); Mitochondrial distribution and morphology protein 34 (MDM34, YGL219C, P53083); Phosphatidate cytidylyltransferase, mitochondrial (TAM41, YGR046W, P53230); Protein UPS1, mitochondrial (UPS1, YLR193C, Q05776); Lysophosphatidic acid:oleoyl-CoA acyltransferase 1 (LOA1, YPR139C, Q06508); Mitochondrial distribution and morphology protein 12 (MDM12, YOL009C, Q92328)

Metabolites:
Coenzyme A; Glycerol 3-phosphate; Pyrophosphate; LPA(16:0/0:0); Cytidine triphosphate; Palmityl-CoA; Dihydroxyacetone phosphate; Cytidine monophosphate; NADPH; NADP; hexadec-2-enoyl-CoA; palmitoyl-CoA; hydron; water; phosphate; PA(16:0/16:1(9Z)); CL(10:0/14:0/16:1(9Z)/24:1(9Z)); 1-MLCL(0:0/10:0/14:0/16:1(9Z)); 2-MLCL(10:0/14:0/16:1(9Z)/0:0); CDP-DG(10:0/14:0); CDP-DG(16:1(9Z)/24:1(9Z)); PA(10:0/14:0); PGP(16:0/16:0); PG(16:0/16:0); Glycerone phosphate

Pathway: Cardiolipin Biosynthesis CL(10:0/14:0/16:1(9Z)/24:1(9Z)) (PW004123)